2702.172 (emmamglass/bacterialvaginosis_interactions): Valine, leucine and isoleucine degradation
Organism: Gardnerella vaginalis
4 reactions and 3 genes.
The model file names no subsystems; reactions are grouped by the subsystem or pathway that their identifiers have in BiGG, VMH, KEGG or MetaCyc, so a group may be only a fragment of its pathway.
The model names genes by KEGG entries, such as gvg:HMPREF0421_21230. These are probably homologs, not this organism's own genes.

1. Propionyl-Coa Carboxylase (rxn20619_c), EC 6.4.1.3
   ATP + Propionyl-CoA + H2CO3 => D-methylmalonyl-CoA + ADP + Phosphate + H+  (cytosol)
   Genes: gvg:HMPREF0421_21230 or gvh:HMPREF9231_0304

2. Valine Transaminase (rxn38055_c), EC 2.6.1.42, 2.6.1.6
   2-Oxoglutarate + L-Valine <=> L-Glutamate + 3-Methyl-2-oxobutanoate  (cytosol)
   Genes: gvg:HMPREF0421_20722

3. Isoleucine Transaminase (rxn38053_c), EC 2.6.1.42
   L-Isoleucine + 2-Oxoglutarate <=> 3MOP + L-Glutamate  (cytosol)
   Genes: gvg:HMPREF0421_20722

4. BRANCHED-CHAINAMINOTRANSFERLEU-RXN (rxn38054_c), EC 2.6.1.42, 2.6.1.6, 2.6.1.67
   L-Leucine + 2-Oxoglutarate <=> 4MOP + L-Glutamate  (cytosol)
   Genes: gvg:HMPREF0421_20722